One subsystem of reduced_model_WT_P2_Bio141_with_exchange_reactions (LewisLabUCSD/iCHO3K), a genome-scale metabolic model of an organism or community that the file does not name: 21 reactions and 25 genes.

1. 3-sulfino-alanine transaminase (irreversible), EC 2.6.1.1
   2-oxoglutarate + 3-sulfino-l-alanine => l-glutamate(1-) + 3-sulfinopyruvate  (cytosol)
   Genes: Got1

2. 3-sulfinopyruvate hydrolase (spotaneous reaction), EC 3.13.1
   h2o + 3-sulfinopyruvate => H+ + pyruvate + sulfite  (cytosol)

3. sulfite oxidase, EC 1.8.2.1
   h2o [cytosol] + sulfite [cytosol] + 2 ferricytochrome c [mitochondrion] => 2 H+ [cytosol] + 2 ferrocytochrome c [mitochondrion] + sulfate [cytosol]
   Genes: Suox

4. cysteine transaminase, EC 2.6.1.1, 2.6.1.3
   2-oxoglutarate + l-cysteine <=> l-glutamate(1-) + mercaptopyruvate  (cytosol)
   Genes: Got1

5. L-Cysteate:2-oxoglutarate aminotransferase, EC 2.6.1.1
   2-oxoglutarate + l-cysteate <=> l-glutamate(1-) + 3-sulfopyruvate  (cytosol)
   Genes: Got1

6. L-sulfolactate dehydrogenase (NAD+), EC 1.1.1.310
   NAD+ + (s)-3-sulfonatolactate(2-) <=> H+ + NADH + 3-sulfopyruvate  (cytosol)
   Genes: Mdh1 or Mdh1b

7. 3-mercaptopyruvate sulfurtransferase, EC 2.8.1.2
   mercaptopyruvate + hydrogen cyanide => H+ + pyruvate + thiocyanate  (cytosol)
   Genes: Mpst

8. 3-sulfino-alanine transaminase (irreversible), mitochondrial, EC 2.6.1.1
   2-oxoglutarate + 3-sulfino-l-alanine => l-glutamate(1-) + 3-sulfinopyruvate  (mitochondrion)
   Genes: Got2

9. 3-sulfinopyruvate hydrolase (spotaneous reaction), mitochondrial, EC 3.13.1
   h2o + 3-sulfinopyruvate => pyruvate + H+ + sulfite  (mitochondrion)

10. 3-Mercaptopyruvate:Cyanide Sulfurtransferase
   sulfite + 3-mercaptopyruvate => pyruvate + thiosulfate  (mitochondrion)
   Genes: Mpst or Tst

11. Sulfite:oxygen oxidoreductase Sulfur metabolism EC:1.8.3.1
   h2o + o2 + sulfite => hydrogen peroxide + sulfate  (mitochondrion)
   Genes: Suox

12. cysteine transaminase (mitochondrial), EC 2.6.1.1, 2.6.1.3
   2-oxoglutarate + l-cysteine <=> l-glutamate(1-) + 3-mercaptopyruvate  (mitochondrion)
   Genes: Got2

13. DNA (cytosine-5-)-methyltransferase, nucleus, EC 2.1.1.37
   s-adenosyl-l-methionine + DNA => s-adenosyl-l-homocysteine + dna 5-methylcytosine + H+  (nucleus)
   Genes: Dnmt1 or Trdmt1 or LOC100751727 or Dnmt3a

14. GAUGE-R07364
   o2 + 1,2-dihydroxy-5-(methylthio)pent-1-en-3-one <=> formate + 4-methylthio-2-oxobutanoate  (cytosol)
   Genes: LOC100754671 or Adi1

15. NADPH:CoA-glutathione oxidoreductase EC:1.8.1.9, EC 1.8.1.10
   NADP+ + 2 l-cysteine <=> H+ + NADPH + l-cystine  (cytosol)
   Genes: Txnrd1 or Txnrd2

16. L-sulfolactate transport (cytosol to extracellular)
   (s)-3-sulfonatolactate(2-) [cytosol] => (s)-3-sulfonatolactate(2-) [extracellular space]

17. Putrescine:oxygen oxidoreductase (deaminating), EC 1.4.3.10, 1.4.3.22, 1.4.3.6
   putrescine + o2 + h2o => hydrogen peroxide + ammonium + 4-aminobutanal  (extracellular space)
   Genes: LOC100771382 or LOC100763954

18. adenosylhomocysteinase
   h2o + s-adenosyl-l-homocysteine <=> l-homocysteine + adenosine  (cytosol)
   Genes: Ahcy or Ahcyl1 or Ahcyl2

19. methionine synthase, EC 2.1.1.13
   l-homocysteine + 5-methyltetrahydrofolate => H+ + l-methionine + 5,6,7,8-tetrahydrofolate  (cytosol)
   Genes: Mtr

20. methionine adenosyltransferase, EC 2.5.1.6
   atp c10h12n5o13p3 + h2o + l-methionine => diphosphate + s-adenosyl-l-methionine + phosphate  (cytosol)
   Genes: Mat1a or (Mat2b and Mat2a)

21. S-Adenosyl-L-Methionine:DNA (Cytosine-5-)-Methyltransferase
   s-adenosyl-l-methionine + DNA => H+ + s-adenosyl-l-homocysteine + dna 5-methylcytosine  (cytosol)
   Genes: LOC100751727 or Dnmt3a or Dnmt1 or Dnmt3l

Subsystem: METHIONINE AND CYSTEINE METABOLISM